ROS detoxification in Homo sapiens
Subsystem of Recon4_OVCA (SysBioChalmers/EnzymeConstrained_humanModels), a genome-scale metabolic model of Homo sapiens. It holds 7 reactions and 4 genes.

1. HMR_3960, EC 1.15.1.1
   2 H+ + 2 O2- → H2O2 + O2  (cytosol)
   Genes: SOD3 or SOD2 or SOD1

2. HMR_3980, EC 1.11.1.6
   2 H2O2 → 2 H2O + O2  (cytosol)
   Genes: CAT

3. HMR_3982, EC 1.11.1.6
   2 H2O2 → 2 H2O + O2  (mitochondria)
   Genes: CAT

4. HMR_8409, EC 1.15.1.1
   2 H+ + 2 O2- → H2O2 + O2  (extracellular)
   Genes: SOD3

5. HMR_8410, EC 1.15.1.1
   2 H+ + 2 O2- → H2O2 + O2  (mitochondria)
   Genes: SOD2

6. HMR_8413, EC 1.15.1.1
   2 H+ + 2 O2- → H2O2 + O2  (nucleus)
   Genes: SOD1

7. HMR_8415, EC 1.15.1.1
   2 H+ + 2 O2- → H2O2 + O2  (peroxisome)
   Genes: SOD1